AGORA 1.03 Bacillus firmus DS1: Phenylalanine metabolism
Organism: Bacillus firmus DS1
13 reactions and 14 genes.

1. L-Arogenate hydro-lyase (AROH), EC 4.2.1.51, 4.2.1.91
   L-Arogenate + H+ => CO2 + H2O + L-phenylalanine  (cytosol)
   Genes: g.209412.CDS.756

2. Phenylalanine Transaminase (PHETA1), EC 2.6.1.1, 2.6.1.5, 2.6.1.57
   2-Oxoglutarate + L-phenylalanine <=> L-glutamate(1-) + keto-phenylpyruvate  (cytosol)
   Genes: (g.209412.CDS.2828 or g.209412.CDS.4062) and (g.209412.CDS.2828 or g.209412.CDS.4062)

3. Phenylpyruvate:Oxygen Oxidoreductase (Hydroxylating, Decarboxylating) (PPOR), EC 1.13.11.27
   O2 + keto-phenylpyruvate => 2-Hydroxyphenylacetate + CO2  (cytosol)
   Genes: g.209412.CDS.4854 or g.209412.CDS.4854

4. 3-deoxy-D-arabino-heptulosonate 7-phosphate synthetase (DDPA), EC 2.5.1.54
   D-Erythrose 4-phosphate + H2O + Phosphoenolpyruvate => 2-Dehydro-3-deoxy-D-arabino-heptonate 7-phosphate + phosphate  (cytosol)
   Genes: unknown gene and g.209412.CDS.3368 and unknown gene

5. 3-dehydroquinate synthase (DHQS), EC 4.2.3.4
   2-Dehydro-3-deoxy-D-arabino-heptonate 7-phosphate => 3-Dehydroquinate + phosphate  (cytosol)
   Genes: g.209412.CDS.2498

6. 3-dehydroquinate dehydratase, irreversible (DHQTi), EC 4.2.1.10
   3-Dehydroquinate => 3-Dehydroshikimate + H2O  (cytosol)
   Genes: g.209412.CDS.1953

7. shikimate dehydrogenase (SHK3Dr), EC 1.1.1.25, 1.1.1.282
   3-Dehydroshikimate + H+ + NADPH <=> NADP+ + Shikimate  (cytosol)
   Genes: g.209412.CDS.3397

8. shikimate kinase (SHKK), EC 2.7.1.71
   ATP + Shikimate => ADP + H+ + Shikimate 5-phosphate  (cytosol)
   Genes: g.209412.CDS.2345

9. 3-phosphoshikimate 1-carboxyvinyltransferase (PSCVT), EC 2.5.1.19
   Phosphoenolpyruvate + Shikimate 5-phosphate <=> 5-O-(1-Carboxyvinyl)-3-phosphoshikimate + phosphate  (cytosol)
   Genes: g.209412.CDS.2096

10. chorismate synthase (CHORS), EC 4.2.3.5
   5-O-(1-Carboxyvinyl)-3-phosphoshikimate => chorismate + phosphate  (cytosol)
   Genes: g.209412.CDS.2426

11. chorismate mutase (CHORM), EC 5.4.99.5
   chorismate => Prephenate  (cytosol)
   Genes: g.209412.CDS.2644 or g.209412.CDS.3113

12. L-arogenate:2-oxoglutarate aminotransferase (LARGNAT)
   L-Arogenate + Oxaloacetate <=> L-aspartate(1-) + Prephenate  (cytosol)
   Genes: g.209412.CDS.2828 or g.209412.CDS.4062

13. prephenate dehydratase (PPNDH), EC 4.2.1.51, 4.2.1.91
   H+ + Prephenate => CO2 + H2O + keto-phenylpyruvate  (cytosol)
   Genes: g.209412.CDS.3894 or g.209412.CDS.756

Genes: g.209412.CDS.756, g.209412.CDS.2644, g.209412.CDS.3113, g.209412.CDS.2426, g.209412.CDS.3368, g.209412.CDS.2498, g.209412.CDS.1953, g.209412.CDS.2828, g.209412.CDS.4062, g.209412.CDS.3894, g.209412.CDS.4854, g.209412.CDS.2096, g.209412.CDS.3397, g.209412.CDS.2345